Nucleotides in an organism or community that the file does not name
Subsystem of SRR9205982.asm1 (Gibbons-Lab/2021_microbiome_course_data), a genome-scale metabolic model of an organism or community that the file does not name. It holds 5 reactions and 2 genes.
The model file names no subsystems; reactions are grouped by the subsystem or pathway that their identifiers have in BiGG, VMH, KEGG or MetaCyc, so a group may be only a fragment of its pathway.

- DAMP + DATP <-> 2 DADP in the cytosol. Adenylate kinase (d form), encoded by k141_60_356.
- H2O + 3'-Phosphoadenylyl sulfate -> Adenosine 5'-phosphosulfate + Phosphate in the cytosol. 3'-Phospho-5'-adenylyl sulfate 3'-phosphohydrolase (EC 3.1.3.7), encoded by k141_26_34.
- CMP + CTP <-> 2 CDP in the cytosol. Adenylate kinase, encoded by k141_60_356.
- CTP + DCMP <-> CDP + DCDP in the cytosol. Adenylate kinase, encoded by k141_60_356.
- ATP + H+ + Sulfate -> Adenosine 5'-phosphosulfate + Diphosphate in the cytosol. Sulfate adenylyltransferase (EC 2.7.7.4), no gene assigned.

Genes: k141_60_356, k141_26_34